One subsystem of Lactobacillus crispatus strain UMNLC5 (Tjmoutinho/Lactobacillus), a genome-scale metabolic model of Lactobacillus crispatus: 4 reactions and 3 genes.
The model file names no subsystems; reactions are grouped by the subsystem or pathway that their identifiers have in BiGG, VMH, KEGG or MetaCyc, so a group may be only a fragment of its pathway.

1. rxn04779, EC 3.5.4.-
   H2O + H+ + Cyromazine ⇌ NH3 + N-Cyclopropylammeline  (cytosol)
   Genes: 47770__SBML_DOTISBML_DOT__peg_._574

2. rxn04780, EC 3.5.4.-
   H2O + H+ + N-Cyclopropylammeline ⇌ NH3 + N-Cyclopropylammelide  (cytosol)
   Genes: 47770__SBML_DOTISBML_DOT__peg_._574

3. rxn04781, EC 3.5.4.-
   H2O + H+ + N-Cyclopropylammelide ⇌ Cyanuric acid + Cyclopropylamine  (cytosol)
   Genes: 47770__SBML_DOTISBML_DOT__peg_._574

4. biuret amidohydrolase, EC 3.5.1.84
   H2O + Biuret ⇌ NH3 + Allophanate  (cytosol)
   Genes: 47770__SBML_DOTISBML_DOT__peg_._1343 or 47770__SBML_DOTISBML_DOT__peg_._1461

Genes: 47770__SBML_DOTISBML_DOT__peg_._574, 47770__SBML_DOTISBML_DOT__peg_._1343, 47770__SBML_DOTISBML_DOT__peg_._1461

Subsystem: Atrazine degradation